A KEGG organism pathway
Organism: Wolbachia endosymbiont of Ceratosolen solmsi (Prokaryotes > Bacteria > Alphaproteobacteria > Wolbachia)
Derived from the reference map by orthology, which does not show that the pathway is active here.
Only part of this genome's gene assignments is listed here.

Reactions
  3-Amino-2-oxopropyl phosphate => Pyridoxine phosphate. 3-Amino-2-oxopropyl phosphate + 1-Deoxy-D-xylulose 5-phosphate <=> Pyridoxine phosphate + Orthophosphate + 2 H2O (R05838, EC 2.6.99.2). Catalysed by pyridoxine 5-phosphate synthase: HUB95_04400.
  Pyridoxine phosphate => Pyridoxal phosphate. Pyridoxine phosphate + Oxygen <=> Hydrogen peroxide + Pyridoxal phosphate (R00278, EC 1.4.3.5). Catalysed by pyridoxamine 5'-phosphate oxidase: pdxH (HUB95_00820).
  Pyridoxine <=> Pyridoxal. Pyridoxine + Oxygen <=> Pyridoxal + Hydrogen peroxide (R01711, EC 1.4.3.5). Catalysed by pyridoxamine 5'-phosphate oxidase: pdxH.
  Pyridoxamine phosphate => Pyridoxal phosphate. Pyridoxamine phosphate + H2O + Oxygen <=> Pyridoxal phosphate + Ammonia + Hydrogen peroxide (R00277, EC 1.4.3.5). Catalysed by pyridoxamine 5'-phosphate oxidase: pdxH.
  Pyridoxamine <=> Pyridoxal. Pyridoxamine + H2O + Oxygen <=> Pyridoxal + Ammonia + Hydrogen peroxide (R01710, EC 1.4.3.5). Catalysed by pyridoxamine 5'-phosphate oxidase: pdxH.

Name of this pathway: Vitamin B6 metabolism - Wolbachia endosymbiont of Ceratosolen solmsi
KEGG pathway weno00750
Class: Metabolism > Metabolism of cofactors and vitamins
